S1SBMLmodel (MolecularBioinformatics/NAD-GSMM): Carnitine shuttle
Organism: Homo sapiens
6 reactions and 12 genes.

- ATP + CoA + Hexadecanoic acid → AMP + Palmitoyl-CoA + Diphosphate in the unknownCompartment1. FACOAL160i ATP + Hexadecanoic acid + CoA --> AMP + Palmitoyl-CoA + Diphosphate (EC 6.2.1.3), encoded by ACSL1 or ACSL3 or ACSL4 or ACSBG1 or ACSL6 or ACSL5 or ACSBG2.
- L-Carnitine + Palmitoyl-CoA ⇌ CoA + L-Palmitoylcarnitine in the unknownCompartment1. C160CPT1 Palmitoyl-CoA + L-Carnitine --> CoA + L-Palmitoylcarnitine (EC 2.3.1.21), encoded by CPT1B.
- L-Carnitine [unknownCompartment2] + L-Palmitoylcarnitine [unknownCompartment1] ⇌ L-Carnitine [unknownCompartment1] + L-Palmitoylcarnitine [unknownCompartment2]. r2435 carnitine carrier - Carnitine out, acyl carnitine in, encoded by SLC25A20.
- CoA + L-Palmitoylcarnitine ⇌ L-Carnitine + Palmitoyl-CoA in the unknownCompartment2. C160CPT2 CoA + L-Palmitoylcarnitine --> Palmitoyl-CoA + L-Carnitine (EC 2.3.1.21), encoded by CPT2.
- H2O + Diphosphate → H + 2 Orthophosphate in the unknownCompartment1. PPA Pyrophosphate+H2O-->2Orthophosphate (EC 3.6.1.1), encoded by PPA1.
- H2O + Diphosphate ⇌ H + 2 Orthophosphate in the unknownCompartment2. PPAm Pyrophosphate+H2O-->2Orthophosphate (EC 3.6.1.1), encoded by PPA2.

Genes: ACSL1, ACSL3, ACSL4, ACSBG1, ACSL6, ACSL5, ACSBG2, CPT1B, PPA1, SLC25A20, CPT2, PPA2